A KEGG organism pathway
Organism: Yersinia enterocolitica WA (Prokaryotes > Bacteria > Enterobacteria > Yersinia)
Projected from a reference pathway through KEGG orthologs, so not all of it need apply to this organism.

Reaction sequence 1
(1) Sulfate => Adenylyl sulfate. ATP + Sulfate <=> Diphosphate + Adenylyl sulfate (R00529, EC 2.7.7.4). Catalysed by sulfate adenylyltransferase subunit 1: cysN (CH47_2723); sulfate adenylyltransferase subunit 2: cysD (CH47_2724).
(2) Adenylyl sulfate => 3'-Phosphoadenylyl sulfate. ATP + Adenylyl sulfate <=> ADP + 3'-Phosphoadenylyl sulfate (R00509, EC 2.7.1.25). Catalysed by adenylylsulfate kinase: cysC (CH47_2722).
(3) 3'-Phosphoadenylyl sulfate => Sulfite. Thioredoxin + 3'-Phosphoadenylyl sulfate <=> Thioredoxin disulfide + Sulfite + Adenosine 3',5'-bisphosphate (R02021, EC 1.8.4.8). Catalysed by phosphoadenosine phosphosulfate reductase: cysH (CH47_2729).
(4) Sulfite => Hydrogen sulfide. Hydrogen sulfide + 3 NADP+ + 3 H2O <=> Sulfite + 3 NADPH + 3 H+ (R00858, EC 1.8.1.2). Catalysed by sulfite reductase (NADPH) flavoprotein alpha-component: CH47_2731; sulfite reductase (NADPH) hemoprotein beta-component: cysI (CH47_2730).

Further reactions
Hydrogen sulfide => L-Cysteine. O-Acetyl-L-serine + Hydrogen sulfide <=> L-Cysteine + Acetate (R00897, EC 2.5.1.47). Catalysed by cysteine synthase: CH47_2499, cysK (CH47_604).
Links Tetrathionate and Thiosulfate. Tetrathionate + 2 e- <=> 2 Thiosulfate (R10150). Catalysed by tetrathionate reductase subunit A: CH47_1063; tetrathionate reductase subunit B: CH47_1061; tetrathionate reductase subunit C: CH47_1062.

This pathway is Sulfur cycle - Yersinia enterocolitica WA.
KEGG pathway yew01320
Class: Pathway map

Sulfur is one of the six most common chemical elements CHNOPS that constitute living organisms. This map shows a biogeochemical cycle of sulfur compounds and how different microorganisms are responsible for chemical transformations under different environments including atmospheric, hydrospheric and lithospheric environments. Details of chemical reactions and responsible enzymes are shown in map00920 for Sulfur metabolism. Here chemical transformations are represented by KEGG modules, including sulfur reduction from elemental sulfur to hydrogen sulfide by sulfur-reducing bacteria and archaea, sulfide oxidation from hydrogen sulfide to elemental sulfur by sulfur-oxidizing phototrophs, sulfur oxidataion from thiosulfate to sulfate by sulfur-oxidizing chemotrophs, dissimilatory sulfate reduction by sulfate-reducing bacteria and archaea, and assimilatory sulfate reduction by both prokaryotes and eukaryotes excluding animals.

Modules complete in this genome
Cysteine biosynthesis, serine => cysteine (M00021)
Assimilatory sulfate reduction, sulfate => H2S (M00176)
